ModelinRefCondition_suc6p (SystemsBioinformatics/cbmpy): Methionine Metabolism
Organism: an organism or community that the file does not name
5 reactions.
The model file names no subsystems; reactions are grouped by the subsystem or pathway that their identifiers have in BiGG, VMH, KEGG or MetaCyc, so a group may be only a fragment of its pathway.

1. homoserine O-trans-acetylase (HSERTA), EC 2.3.1.31
   Acetyl-CoA + L-Homoserine → Coenzyme A + O Acetyl L homoserine  (cytosol)

2. adenosylhomocysteinase (AHCi), EC 3.3.1.1
   H2O + S-Adenosyl-L-homocysteine → Adenosine + L-Homocysteine  (cytosol)

3. methionine synthase irreversible (METS), EC 2.1.1.13
   L-Homocysteine + 5-Methyltetrahydrofolate → H+ + 5,6,7,8-Tetrahydrofolate + L-Methionine  (cytosol)

4. methionine adenosyltransferase (METAT), EC 2.5.1.6
   ATP + H2O + L-Methionine → Diphosphate + Phosphate + S-Adenosyl-L-methionine  (cytosol)

5. cystathionine b-lyase (CYSTL), EC 4.4.1.8
   H2O + L-Cystathionine → Pyruvate + L-Homocysteine + Ammonium  (cytosol)